seleno-amino acid detoxification and volatilization I in an organism or community that the file does not name
Subsystem of filtered-Reactions.tbl (DriesClose/Validation-PaRMMoSaHN), a genome-scale metabolic model of an organism or community that the file does not name. It holds 4 reactions and 3 genes.

1. L-methionine methanethiol-lyase (deaminating;2-oxobutanoate-forming), EC 4.4.1.11
   H2O + L-Methionine → NH3 + MTTL + 2-Oxobutyrate  (cytosol)
   Genes: KDHFCO_00490 or KDHFCO_09215 or KDHFCO_11355

2. Selenomethionine methanethiol-lyase (deaminating), EC 4.4.1.1, 4.2.1.15
   H2O + Selenomethionine ⇌ NH3 + 2-Oxobutyrate + Methaneselenol  (cytosol)
   Genes: KDHFCO_00490 or KDHFCO_09215 or KDHFCO_11355

3. L-methionine methanethiol-lyase, EC 4.4.1.11
   L-Methionine ⇌ MTTL + 2-Aminobut-2-enoate  (cytosol)
   Genes: KDHFCO_00490 or KDHFCO_09215 or KDHFCO_11355

4. 2-Aminobut-2-enoate aminohydrolase (spontaneous), EC 4.4.1.1, 4.2.1.15
   H2O + 2-Aminobut-2-enoate → NH3 + 2-Oxobutyrate  (cytosol)
   Genes: KDHFCO_00490 or KDHFCO_09215 or KDHFCO_11355